Limonene and pinene degradation in Neisseria sicca
Subsystem of 490.6 (emmamglass/Bacterial_Pathogens_GENRE_Database), a genome-scale metabolic model of Neisseria sicca. It holds 6 reactions and 3 genes.
The model file names no subsystems; reactions are grouped by the subsystem or pathway that their identifiers have in BiGG, VMH, KEGG or MetaCyc, so a group may be only a fragment of its pathway.
The model names genes by KEGG entries, such as nsi:A6J88_06175. These are probably homologs, not this organism's own genes.

reaction | equation | compartment | EC | gene rule | PMID
rxn02772_c: Perillyl-alcohol:NAD+ oxidoreductase | Perillyl alcohol + NAD ⇌ Perillaldehyde + NADH + H+ | cytosol | 1.1.1.144 | ag:AAC25032 | -
rxn04234_c: Aldehyde:NAD+ oxidoreductase | Perillaldehyde + H2O + NAD ⇌ Perillic acid + NADH + 2 H+ | cytosol | 1.2.1.3 | nsi:A6J88_06175 | -
rxn14136_c: 4-isopropenyl-7-methyloxepan-2-one lactonohydrolase | (4S,7R)-4-Isopropenyl-7-methyl-2-oxo-oxepanone + H2O → (3S)-6-Hydroxy-3-isopropenyl-heptanoate + H+ | cytosol | 3.1.1.83 | lmoi:VV02_08280 | -
rxn04259_c: Monoterpene Epsilon-Lactone Hydrolase | (3S,6S)-6-Isopropenyl-3-methyl-2-oxo-oxepanone → (5S)-6-Hydroxy-5-isopropenyl-2-methylhexanoate | cytosol | 3.1.1.83 | lmoi:VV02_08280 | -
rxn04256_c: Monoterpene Epsilon-Lactone Hydrolase | (4R,7R)-4-Isopropenyl-7-methyl-2-oxo-oxepanone → (3R)-6-Hydroxy-3-isopropenyl-heptanoate | cytosol | 3.1.1.83 | lmoi:VV02_08280 | -
rxn04257_c: Isopropenylmethyloxepan-2-One Lactonohydrolase | (3S,6R)-6-Isopropenyl-3-methyl-2-oxo-oxepanone → (5R)-6-Hydroxy-5-isopropenyl-2-methylhexanoate | cytosol | 3.1.1.83 | lmoi:VV02_08280 | -

Genes: nsi:A6J88_06175, ag:AAC25032, lmoi:VV02_08280